Tetracycline biosynthesis in Lactobacillus plantarum (strain ATCC BAA-793 / NCIMB 8826 / WCFS1)
Subsystem of Path2Models BMID000000141951, a genome-scale metabolic model of Lactobacillus plantarum (strain ATCC BAA-793 / NCIMB 8826 / WCFS1). It holds 1 reaction and 9 genes.
The model assigns no subsystems; reactions are grouped by the KEGG pathway of their KEGG reaction, so a group may be only a fragment of its pathway. Arrows are two-way because the pipeline did not curate directions.

1. Acetyl-CoA:carbon-dioxide ligase (ADP-forming) (MNXR358_i), EC 6.4.1.2
   H(+) + malonyl-CoA(5-) + ADP + phosphate <=> acetyl-CoA(4-) + ATP + bicarbonate  (intracellular)
   Genes: lp_0362 or lp_0589 or lp_0590 or lp_0591 or lp_0592 or lp_1676 or lp_1678 or lp_1679 or lp_1680